One subsystem of 699034.5 (emmamglass/PATHGENN), a genome-scale metabolic model of Clostridioides difficile BI1: 6 reactions and 17 genes.
The model file names no subsystems; reactions are grouped by the subsystem or pathway that their identifiers have in BiGG, VMH, KEGG or MetaCyc, so a group may be only a fragment of its pathway.
Identifiers like cdc:CD196_2305 are KEGG genes, often of other species, which seem to stand in for this genome's matching genes.

- D-Glucose + ATP <=> D-glucose-6-phosphate + ADP + H+ in the cytosol. Hexokinase (EC 2.7.1.1, 2.7.1.2), encoded by cdc:CD196_2305 or bce:BC0441 or pnr:AT302_01195 or muc:MuYL_2353 or masw:AM586_23275 or mfla:GO485_10425 or upv:EJN92_03410 or myl:C3E77_01360 or aqt:FN924_15425 or plw:D5F53_09795.
- L-Inositol + NAD <=> 2-Inosose + NADH + H+ in the cytosol. myo-Inositol:NAD+ 2-oxidoreductase (EC 1.1.1.18), encoded by str:Sterm_4008 or phy:AJ81_08215.
- Glucose-1-phosphate + TTP <=> PPi + dTDPglucose in the cytosol. Dttp:Alpha-D-Glucose-1-Phosphate Thymidylyltransferase (EC 2.7.7.24), encoded by cdc:CD196_0237.
- dTDPglucose => H2O + dTDP-4-oxo-6-deoxy-D-glucose in the cytosol. Dtdp-Glucose 4,6-Dehydratase (EC 4.2.1.46), encoded by fus:HMPREF0409_01004 or cdc:CD196_0239.
- dTDP-4-oxo-6-deoxy-D-glucose <=> dTDP-4-oxo-L-rhamnose in the cytosol. dTDP-4-dehydro-6-deoxy-D-glucose 3,5-epimerase (EC 5.1.3.13), encoded by cdc:CD196_0238.
- NADPH + H+ + dTDP-4-oxo-L-rhamnose <=> dTDP-rhamnose + NADP in the cytosol. Dtdp-4-Dehydrorhamnose Reductase (EC 1.1.1.133), encoded by cdc:CD196_0236.

Genes: cdc:CD196_2305, bce:BC0441, pnr:AT302_01195, muc:MuYL_2353, masw:AM586_23275, mfla:GO485_10425, upv:EJN92_03410, myl:C3E77_01360, aqt:FN924_15425, plw:D5F53_09795, str:Sterm_4008, phy:AJ81_08215, cdc:CD196_0238, fus:HMPREF0409_01004, cdc:CD196_0239, cdc:CD196_0236, cdc:CD196_0237

Subsystem: Streptomycin biosynthesis